One subsystem of 860.19 (emmamglass/Bacterial_Pathogens_GENRE_Database), a genome-scale metabolic model of Fusobacterium periodonticum: 3 reactions and 1 gene.
The model file names no subsystems; reactions are grouped by the subsystem or pathway that their identifiers have in BiGG, VMH, KEGG or MetaCyc, so a group may be only a fragment of its pathway.

- NADPH + O2 + H+ + Limonene -> (-)-trans-Carveol + H2O + NADP in the cytosol. (-)-Limonene,NADPH:oxygen oxidoreductase (6-hydroxylating) (EC 1.14.13.48), encoded by ag:AAC25032.
- NADP + (-)-trans-Carveol <-> Carvol + NADPH + H+ in the cytosol. Carveol Dehydrogenase (EC 1.1.1.243), encoded by ag:AAC25032.
- NADPH + O2 + H+ + Limonene -> Perillyl alcohol + H2O + NADP in the cytosol. (-)-Limonene,NADPH:oxygen oxidoreductase (7-hydroxylating) (EC 1.14.13.49), encoded by ag:AAC25032.

Subsystem: Monoterpenoid biosynthesis